KBase model GCF_000007045.1, a genome-scale metabolic model of Streptococcus pneumoniae R6: subsystems with one or two reactions
The model file names no subsystems; reactions are grouped by the subsystem or pathway that their identifiers have in BiGG, VMH, KEGG or MetaCyc, so a group may be only a fragment of its pathway.

1. Isochorismate pyruvate-hydrolase, EC 3.3.2.1
   H2O + Isochorismate → Pyruvate + 2,3-Dihydroxy-2,3-dihydrobenzoate  (cytosol)
   Genes: spr1590
Subsystem: Biosynthesis of siderophore group nonribosomal peptides

1. L-lysine carboxy-lyase (cadaverine-forming), EC 4.1.1.18
   L-Lysine + H+ → CO2 + Cadaverine  (cytosol)
   Genes: spr0816
2. 6-Amino-2-oxohexanoate cyclation
   2-Oxo-6-aminocaproate → H2O + H+ + delta1-Piperideine-2-carboxylate  (cytosol)
Subsystem: Lysine degradation

1. S-ribosylhomocysteine lyase, EC 4.4.1.21
   S-Ribosylhomocysteine → Homocysteine + 4-5-dihydroxy-2-3-pentanedione  (cytosol)
   Genes: spr0308
Subsystem: S-adenosyl-L-methionine cycle I

1. ATP:D-fructose-6-phosphate 1-phosphotransferase, EC 2.7.1.11
   ATP + D-fructose-6-phosphate ⇌ ADP + H+ + D-fructose-1,6-bisphosphate  (cytosol)
   Genes: spr0796
2. D-fructose-1,6-bisphosphate D-glyceraldehyde-3-phosphate-lyase (glycerone-phosphate-forming), EC 4.1.2.13
   D-fructose-1,6-bisphosphate ⇌ Glycerone-phosphate + Glyceraldehyde3-phosphate  (cytosol)
   Genes: spr0530
Subsystem: Methane metabolism

1. diphosphate phosphohydrolase, EC 3.6.1.1
   H2O + PPi → 2 Phosphate + H+  (cytosol)
   Genes: spr1389
Subsystem: (aminomethyl)phosphonate degradation

1. O3-acetyl-L-serine:thiosulfate 2-amino-2-carboxyethyltransferase (reducing, L-cysteine-forming), EC 2.5.1.47, 2.5.1.49
   H2S2O3 + O-Acetyl-L-serine + trdrd → Acetate + H+ + Sulfite + L-Cysteine + trdox  (cytosol)
   Genes: spr2015
Subsystem: Cysteine Metabolism

1. ATP:acetate phosphotransferase, EC 2.7.2.1, 2.7.2.15
   ATP + Acetate ⇌ ADP + Acetylphosphate  (cytosol)
   Genes: spr1854
2. acetyl-CoA:phosphate acetyltransferase, EC 2.3.1.8
   Phosphate + Acetyl-CoA ⇌ CoA + Acetylphosphate  (cytosol)
   Genes: spr1007
Subsystem: Taurine and hypotaurine metabolism

1. H2Ot5
   H2O [cytosol] → H2O [extracellular space]
Subsystem: Transport, Vacuolar

1. 1D-myo-Inositol 1-phosphate phosphohydrolase, EC 3.1.3.25
   H2O + Inositol 1-phosphate → Phosphate + L-Inositol  (cytosol)
   Genes: spr1260
2. 1D-myo-Inositol 4-phosphate phosphohydrolase, EC 3.1.3.25
   H2O + Inositol 4-phosphate → Phosphate + L-Inositol  (cytosol)
   Genes: spr1260
Subsystem: Inositol phosphate metabolism

1. dihydroorotic acid (menaquinone-8), EC 1.3.3.1
   S-Dihydroorotate + Menaquinone 8 → Orotate + Menaquinol 8  (cytosol)
   Genes: spr0672 and spr0866 and spr0865
Subsystem: Purine and Pyrimidine Biosynthesis

1. acetaldehyde:NAD+ oxidoreductase (CoA-acetylating), EC 1.2.1.10
   NAD + CoA + Acetaldehyde ⇌ NADH + Acetyl-CoA + H+  (cytosol)
   Genes: spr1837
2. L-Phenylalanine:2-oxoglutarate aminotransferase, EC 2.6.1.1, 2.6.1.5, 2.6.1.57
   2-Oxoglutarate + L-Phenylalanine ⇌ L-Glutamate + Phenylpyruvate  (cytosol)
   Genes: spr0035
Subsystem: Phenylalanine metabolism

1. lactate oxidation, EC 1.1.2.3
   L-Lactate + Ubiquinone-8 → Pyruvate + Ubiquinol-8  (cytosol)
   Genes: spr1100
2. L-Lactate dehydrogenase (menaquinone), EC 1.1.2.3
   L-Lactate + Menaquinone 8 → Pyruvate + Menaquinol 8  (cytosol)
   Genes: spr1100
Subsystem: Oxidative Phosphorylation

1. glycerol transport in/out via diffusion reversible
   Glycerol [cytosol] ⇌ Glycerol [extracellular space]
   Genes: spr1988
Subsystem: glycerol degradation I

1. acyl-CoA:sn-glycerol-3-phosphate 1-O-acyltransferase, EC 2.3.1.15
   Glycerol-3-phosphate + strcoa → CoA + 1-octadecanoyl-sn-glycerol 3-phosphate  (cytosol)
   Genes: spr0755 and spr0037
Subsystem: superpathway of phospholipid biosynthesis I (bacteria)

1. Sedoheptulose 1,7-bisphosphate D-glyceraldehyde-3-phosphate-lyase, EC 4.1.2.-, 4.1.2.13
   Sedoheptulose 1,7-bisphosphate ⇌ Glycerone-phosphate + D-Erythrose4-phosphate  (cytosol)
   Genes: spr0530
2. D-Fructose 6-phosphate:D-glyceraldehyde-3-phosphate glycolaldehyde transferase, EC 2.2.1.1
   D-fructose-6-phosphate + Glyceraldehyde3-phosphate ⇌ D-Xylulose5-phosphate + D-Erythrose4-phosphate  (cytosol)
   Genes: spr1841 or spr1936 or spr1937
Subsystem: Carbon fixation in photosynthetic organisms

1. Undecaprenyl-diphospho-N-acetylmuramoyl-(N-acetylglucosamine)-, EC 6.3.1.2
   ATP + NH3 + Undecaprenyl-diphospho-N-acetylmuramoyl-(N-acetylglucosamine)-L-alanyl-D-glutamyl-L-lysyl-D-alanyl-D-alanine → ADP + Phosphate + H+ + Undecaprenyl-diphospho-N-acetylmuramoyl-(N-acetylglucosamine)-L-alanyl-D-glutaminyl-L-lysyl-D-alanyl-D-alanine  (cytosol)
   Genes: spr0444
Subsystem: Peptidoglycan Metabolism

1. acetyl-CoA:acetoacetyl-CoA C-acetyltransferase (thioester-hydrolysing, carboxymethyl-forming), EC 2.3.3.10, 4.1.3.5
   H2O + Acetyl-CoA + Acetoacetyl-CoA → CoA + H+ + HMG-CoA  (cytosol)
   Genes: spr1571
Subsystem: Synthesis and degradation of ketone bodies

1. ATP:lipoate adenylyltransferase, EC 2.7.7.63
   ATP + Lipoate ⇌ PPi + Lipoyl-AMP  (cytosol)
   Genes: spr1047
Subsystem: Lipoic acid metabolism

1. Superoxide:superoxide oxidoreductase, EC 1.15.1.1
   2 H+ + 2 O2- → O2 + H2O2  (cytosol)
   Genes: spr0674
Subsystem: superoxide radicals degradation

1. GTP 7,8-8,9-dihydrolase, EC 3.5.4.16
   H2O + GTP → Formate + H+ + 7,8-Dihydroneopterin 3'-triphosphate  (cytosol)
   Genes: spr0268
2. 1,4-dihydroxy-2-naphthoate octaprenyltransferase, EC 2.5.1.74
   1-4-Dihydroxy-2-naphthoate + Farnesylfarnesylgeraniol → CO2 + PPi + 2-Demethylmenaquinol 8  (cytosol)
Subsystem: superpathway of chorismate metabolism

1. carbonate hydro-lyase (carbon-dioxide-forming), EC 4.2.1.1
   H+ + H2CO3 ⇌ H2O + CO2  (cytosol)
   Genes: spr0026
Subsystem: Nitrogen metabolism

1. Farnesyl diphosphate:Isopentenyl diphosphate farnesyl cistransferase, EC 2.5.1.-
   Isopentenyldiphosphate + Farnesyldiphosphate → PPi + H+ + trans,trans,cis-Geranylgeranyl diphosphate  (cytosol)
   Genes: spr0240
Subsystem: rubber biosynthesis

1. rxn11040, EC 1.1.1.343, 1.1.1.44
   NAD + 6-Phospho-D-gluconate ⇌ NADH + CO2 + D-Ribulose5-phosphate  (cytosol)
   Genes: spr0335
Subsystem: heterolactic fermentation

1. F(1)-ATPase, EC 3.6.3.14, 7.1.2.2
   ADP [cytosol] + Phosphate [cytosol] + 4 H+ [extracellular space] ⇌ H2O [cytosol] + ATP [cytosol] + 3 H+ [cytosol]
   Genes: spr1362 and spr1363 and spr1359 and spr1361 and spr1360
Subsystem: ATP biosynthesis

1. 6-phospho-beta-glucosidase
   H2O + Salicin-6P → D-glucose-6-phosphate + Saligenin  (cytosol)
   Genes: spr0276 and spr0506
Subsystem: Carbohydrates and related molecules

1. alanine racemase, EC 5.1.1.1
   L-Alanine ⇌ D-Alanine  (cytosol)
   Genes: spr1540
2. D-AlanineD-Alanine ligase (ADP-forming), EC 6.3.2.4
   ATP + 2 D-Alanine → ADP + Phosphate + H+ + Ala-Ala  (cytosol)
Subsystem: D-Alanine metabolism

1. Acetoacetate:CoA ligase (AMP-forming), EC 6.2.1.16
   ATP + CoA + Acetoacetate → PPi + AMP + H+ + Acetoacetyl-CoA  (cytosol)
   Genes: spr0966
Subsystem: Butanoate metabolism

1. 4-hydroxy-2-oxoglutarate glyoxylate-lyase (pyruvate-forming), EC 4.1.3.16, 4.1.3.42
   4-Hydroxy-2-oxoglutarate ⇌ Pyruvate + Glyoxalate  (cytosol)
   Genes: spr0287
2. 2-Phosphoglycolate phosphohydrolase, EC 3.1.3.18
   H2O + 2-Phosphoglycolate → Phosphate + Glycolate  (cytosol)
   Genes: spr0093
Subsystem: Glyoxylate and dicarboxylate metabolism

1. acetyl-CoA:acetoin O-acetyltransferase, EC 2.3.1.190
   NAD + CoA + ACTN ⇌ NADH + Acetyl-CoA + H+ + Acetaldehyde  (cytosol)
   Genes: spr1050 and spr1048 and spr1049 and spr1051
Subsystem: acetoin degradation

1. phosphate transport in/out via three Na+ symporter, EC 2.A.58.-.-
   Phosphate [extracellular space] + 3 Na+ [extracellular space] ⇌ Phosphate [cytosol] + 3 Na+ [cytosol]
   Genes: spr0439
2. calcium transport in/out via proton antiporter, EC 2.A.19.-.-
   Ca2+ [extracellular space] + H+ [cytosol] → Ca2+ [cytosol] + H+ [extracellular space]
Subsystem: Transport, extracellular

1. acyl-coenzyme A ligase, EC 6.2.1.3
   ATP + CoA + ocdca → PPi + AMP + H+ + strcoa  (cytosol)
   Genes: spr0966
2. acyl-coenzyme A ligase, EC 6.2.1.3
   ATP + CoA + Myristic acid → PPi + AMP + H+ + Myristoyl-CoA  (cytosol)
   Genes: spr0966
Subsystem: long-chain fatty acid activation

1. O-Succinyl-L-homoserine succinate-lyase (adding cysteine), EC 2.5.1.48
   Succinate + H+ + Cystathionine ⇌ L-Cysteine + O-Succinyl-L-homoserine  (cytosol)
   Genes: spr1377
Subsystem: Methionine and cysteine metabolism

1. potassium transport out via proton antiport, EC 2.A.37.-.-
   H+ [extracellular space] + K+ [cytosol] ⇌ H+ [cytosol] + K+ [extracellular space]
   Genes: (spr0070 and spr0426) or (spr0427 and spr0071)
Subsystem: Channel-type facilitator

1. adenylate kinase (Inorganic triphosphate)
   AMP + Triphosphate ⇌ ADP + PPi  (cytosol)
   Genes: spr0210
Subsystem: Nucleotide Metabolism

1. (S)-dihydroorotate:quinone oxidoreductase, EC 1.3.3.1, 1.3.5.2
   S-Dihydroorotate + Ubiquinone-8 → Orotate + Ubiquinol-8  (cytosol)
   Genes: spr0672 and spr0866 and spr0865
Subsystem: superpathway of histidine, purine, and pyrimidine biosynthesis

1. ATP:Sedoheptulose 7-phosphate 1-phosphotransferase, EC 2.7.1.11
   ATP + Sedoheptulose7-phosphate ⇌ ADP + H+ + Sedoheptulose 1,7-bisphosphate  (cytosol)
   Genes: spr0796
Subsystem: sedoheptulose bisphosphate bypass

1. D-glucose-6-phosphate:NADP+ 1-oxidoreductase, EC 1.1.1.363, 1.1.1.49
   NADP + D-glucose-6-phosphate ⇌ NADPH + H+ + 6-phospho-D-glucono-1-5-lactone  (cytosol)
   Genes: spr1122
Subsystem: pentose phosphate pathway (oxidative branch) I

1. cellobiose transport via PEP:Pyr PTS
   Phosphoenolpyruvate [cytosol] + CELB [extracellular space] ⇌ Pyruvate [cytosol] + cellobiose 6-phoshate [cytosol]
   Genes: (spr1834 and spr0280 and spr0231 and spr1836 and spr0421 and spr0229 and spr0282) or (spr1835 and spr0230 and spr0278)
Subsystem: Transport, periplasmatic

1. fatty-acid--CoA ligase (octadecenoate)
   ATP + CoA + octadecenoate → PPi + AMP + Octadecenoyl-CoA  (cytosol)
   Genes: spr0966
Subsystem: Fatty acid activation

1. 4-oxalocrotonate tautomerase, EC 5.3.2.-, 5.3.2.6
   2-Hydroxymuconate → 4-Oxalocrotonate  (cytosol)
   Genes: spr0921
Subsystem: Benzoate degradation

1. fumarate reductase, EC 1.3.99.1
   Fumarate + 2-Demethylmenaquinol 8 → Succinate + 2-Demethylmenaquinone 8  (cytosol)
Subsystem: Citric Acid Cycle

1. Succinate:CoA ligase (ADP-forming), EC 6.2.1.5
   ATP + CoA + Succinate → ADP + Phosphate + Succinyl-CoA  (cytosol)
Subsystem: Citrate cycle (TCA cycle)

1. L-aspartate : fumarate oxidoreductase (deaminating), EC 1.4.3.16
   L-Aspartate + Fumarate → Succinate + H+ + Iminoaspartate  (cytosol)
Subsystem: NAD de novo biosynthesis IV (anaerobic)

1. Fatty acid biosynthesis (n-C18:0)
   16 NADPH + 15 H+ + Acetoacetyl-ACP + 7 Malonyl-acyl-carrierprotein- → 8 H2O + 16 NADP + 7 CO2 + 7 ACP + Octadecanoyl-ACP  (cytosol)
Subsystem: Fatty acid synthesis

1. L-aspartate 1-carboxy-lyase (beta-alanine-forming), EC 4.1.1.11, 4.1.1.15
   L-Aspartate + H+ → CO2 + beta-Alanine  (cytosol)
2. (R)-Pantoate:beta-alanine ligase (AMP-forming), EC 6.3.2.1
   ATP + beta-Alanine + Pantoate → PPi + AMP + 2 H+ + PAN  (cytosol)
Subsystem: beta-Alanine metabolism

1. 3-isopropylmalate dehydrogenase
   NAD + 2-Isopropylmalate → NADH + CO2 + 4MOP  (cytosol)
Subsystem: Valine, leucine, and isoleucine metabolism

1. fumarate reductase complex (i.e. FRD, involved in anaerobic respiration, repressed in aerobic respiration), EC 1.3.5.1, 1.3.99.1
   Fumarate + Ubiquinol-8 → Succinate + Ubiquinone-8  (cytosol)
Subsystem: aerobic respiration I (cytochrome c)

1. Acetyl-CoA:acetyl-CoA C-acetyltransferase, EC 2.3.1.9
   2 Acetyl-CoA → CoA + Acetoacetyl-CoA  (cytosol)
Subsystem: Fatty Acid Degradation

1. UDP-N-acetyl-D-glucosamine:undecaprenyl-phosphate N-acetyl-D-glucosamine phosphotransferase, EC 2.7.8.33
   UDP-N-acetylglucosamine + Undecaprenylphosphate → UMP + Undecaprenyl diphospho N-acetyl-glucosamine  (cytosol)
Subsystem: enterobacterial common antigen biosynthesis

1. UDP-N-acetyl-D-mannosamine:N-acetyl-beta-D-glucosaminyldiphosphoundecaprenol beta-1,4-N-acetylmannosaminyltransferase, EC 2.4.1.187
   UDP-N-acetyl-D-mannosamine + Undecaprenyl diphospho N-acetyl-glucosamine → UDP + N-Acetyl-beta-D-mannosaminyl-1,4-N-acetyl-D- glucosaminyldiphosphoundecaprenol  (cytosol)
Subsystem: poly(ribitol phosphate) wall teichoic acid biosynthesis I (B. subtilis)

1. (S)-3-methyl-2-oxopentanoate:NAD+ 2-oxidoreductase (CoA-methylbutanoylating), EC 1.2.1.-, 1.2.1.25
   NAD + CoA + 3MOP → NADH + CO2 + 2-Methylbutyryl-CoA  (cytosol)
Subsystem: L-isoleucine degradation I

1. trans-hexaprenyltranstransferase, EC 2.5.1.-, 2.5.1.30
   Isopentenyldiphosphate + all-trans-Hexaprenyl diphosphate → PPi + H+ + all-trans-Heptaprenyl diphosphate  (cytosol)
Subsystem: Teichoic acid biosynthesis

1. L-Aspartate-4-semialdehyde hydro-lyase (adding pyruvate and cyclizing), EC 4.2.1.52
   Pyruvate + L-Aspartate4-semialdehyde → 2 H2O + H+ + Dihydrodipicolinate  (cytosol)
Subsystem: L-lysine biosynthesis I

1. 4-methyl-2-oxopentanoate:NAD+ oxidoreductase (CoA-mehtylpropanoylating), EC 1.2.1.25
   NAD + CoA + 4MOP → NADH + CO2 + Isovaleryl-CoA  (cytosol)
Subsystem: L-leucine degradation I